Cardiolipin Biosynthesis CL(10:0/i-16:0/i-16:0/21:0) (PW183492)

Organism: Homo sapiens
Category: Metabolic

Summary:
Cardiolipin (CL) is an important component of the inner mitochondrial membrane where it constitutes about 20% of the total lipid composition. It is essential for the optimal function of numerous enzymes that are involved in mitochondrial energy metabolism (Wikipedia). Cardiolipin biosynthesis occurs mainly in the mitochondria, but there also exists an alternative synthesis route for CDP-diacylglycerol that takes place in the endoplasmic reticulum. This second route may supplement this pathway. All membrane-localized enzymes are coloured dark green in the image. First, dihydroxyacetone phosphate (or glycerone phosphate) from glycolysis is used by the cytosolic enzyme glycerol-3-phosphate dehydrogenase [NAD(+)] to synthesize sn-glycerol 3-phosphate. Second, the mitochondrial outer membrane enzyme glycerol-3-phosphate acyltransferase esterifies an acyl-group to the sn-1 position of sn-glycerol 3-phosphate to form 1-acyl-sn-glycerol 3-phosphate (lysophosphatidic acid or LPA). Third, the enzyme 1-acyl-sn-glycerol-3-phosphate acyltransferase converts LPA into phosphatidic acid (PA or 1,2-diacyl-sn-glycerol 3-phosphate) by esterifying an acyl-group to the sn-2 position of the glycerol backbone. PA is then transferred to the inner mitochondrial membrane to continue cardiolipin synthesis. Fourth, magnesium-dependent phosphatidate cytidylyltransferase catalyzes the conversion of PA into CDP-diacylglycerol. Fifth, CDP-diacylglycerol--glycerol-3-phosphate 3-phosphatidyltransferase synthesizes phosphatidylglycerophosphate (PGP). Sixth, phosphatidylglycerophosphatase and protein-tyrosine phosphatase dephosphorylates PGP to form phosphatidylglycerol (PG). Last, cardiolipin synthase catalyzes the synthesis of cardiolipin by transferring a phosphatidyl group from a second CDP-diacylglycerol to PG. It requires a divalent metal cation cofactor.

References:
PMID 16678169, PMID 21173190, PMID 22409430, PMID 16460752